Alanine, aspartate and glutamate metabolism - Acinetobacter baumannii TCDC-AB0715
KEGG pathway abd00250
Organism: Acinetobacter baumannii TCDC-AB0715 (Prokaryotes > Bacteria > other Gammaproteobacteria > Acinetobacter)
Projected from a reference pathway through KEGG orthologs, so not all of it need apply to this organism.
Class: Metabolism > Amino acid metabolism

[GABA (gamma-Aminobutyrate) shunt (module M00027, partly present)]
(1) L-Glutamate => 4-Aminobutanoate. Reaction R00261. No gene is listed for this step.
(2) 4-Aminobutanoate <=> Succinate semialdehyde. 4-Aminobutanoate + 2-Oxoglutarate <=> Succinate semialdehyde + L-Glutamate (R01648, EC 2.6.1.19). Catalysed by 4-aminobutyrate aminotransferase: ABTW07_3685.
(3) Succinate semialdehyde => Succinate. Succinate semialdehyde + NAD+ + H2O <=> Succinate + NADH + H+ (R00713, EC 1.2.1.16). Catalysed by succinate-semialdehyde dehydrogenase / glutarate-semialdehyde dehydrogenase: ABTW07_3684, ABTW07_1536, ABTW07_0837. Alternatively: Succinate semialdehyde + NADP+ + H2O <=> Succinate + NADPH + H+ (R00714, EC 1.2.1.16, 1.2.1.79). Catalysed by succinate-semialdehyde dehydrogenase / glutarate-semialdehyde dehydrogenase: ABTW07_3684, ABTW07_1536, ABTW07_0837.

[Further reactions]
  L-Glutamate <=> Ammonia + 2-Oxoglutarate. L-Glutamate + NAD+ + H2O <=> 2-Oxoglutarate + Ammonia + NADH + H+ (R00243, EC 1.4.1.3). Catalysed by glutamate dehydrogenase (NAD(P)+): ABTW07_3547.
  L-Glutamate <=> Ammonia + 2-Oxoglutarate. L-Glutamate + NADP+ + H2O <=> 2-Oxoglutarate + Ammonia + NADPH + H+ (R00248, EC 1.4.1.13, 1.4.1.3, 1.4.1.4). Catalysed by glutamate dehydrogenase (NAD(P)+): ABTW07_3547; glutamate dehydrogenase (NADP+): ABTW07_1116; glutamate synthase (NADPH) large chain: gltB (ABTW07_3599); glutamate synthase (NADPH) small chain: ABTW07_3598.
  L-Glutamine + 2-Oxoglutarate => L-Glutamate. 2 L-Glutamate + NADP+ <=> L-Glutamine + 2-Oxoglutarate + NADPH + H+ (R00114, EC 1.4.1.13). Catalysed by glutamate synthase (NADPH) large chain: gltB; glutamate synthase (NADPH) small chain: ABTW07_3598.
  L-Glutamate => L-Glutamine. ATP + L-Glutamate + Ammonia <=> ADP + Orthophosphate + L-Glutamine (R00253, EC 6.3.1.2). Catalysed by glutamine synthetase: glnA (ABTW07_2739).
  L-Glutamine => Ammonia + L-Glutamate. L-Glutamine + H2O <=> L-Glutamate + Ammonia (R00256, EC 3.5.1.2, 3.5.1.38, 6.3.5.5). Catalysed by glutaminase: ABTW07_1052; carbamoyl-phosphate synthase large subunit: carB (ABTW07_3150); carbamoyl-phosphate synthase small subunit: ABTW07_3149; glutamin-(asparagin-)ase: ABTW07_1665.
  L-Glutamine => Carbamoyl phosphate. 2 ATP + L-Glutamine + HCO3- + H2O <=> 2 ADP + Orthophosphate + L-Glutamate + Carbamoyl phosphate (R00575, EC 6.3.5.5). Catalysed by carbamoyl-phosphate synthase large subunit: carB; carbamoyl-phosphate synthase small subunit: ABTW07_3149.
  L-Glutamine => D-Glucosamine 6-phosphate. L-Glutamine + D-Fructose 6-phosphate <=> L-Glutamate + D-Glucosamine 6-phosphate (R00768, EC 2.6.1.16). Catalysed by glutamine---fructose-6-phosphate transaminase (isomerizing): ABTW07_3801.
  L-Glutamine => 5-Phosphoribosylamine. 5-Phosphoribosylamine + Diphosphate + L-Glutamate <=> L-Glutamine + 5-Phospho-alpha-D-ribose 1-diphosphate + H2O (R01072, EC 2.4.2.14). Catalysed by amidophosphoribosyltransferase: purF (ABTW07_2644).
  (S)-1-Pyrroline-5-carboxylate <=> L-Glutamate. (S)-1-Pyrroline-5-carboxylate + NAD+ + 2 H2O <=> L-Glutamate + NADH + H+ (R00707, EC 1.2.1.88). Catalysed by RHH-type transcriptional regulator, proline utilization regulon repressor / proline dehydrogenase / delta 1-pyrroline-5-carboxylate dehydrogenase: ABTW07_1791.
  (S)-1-Pyrroline-5-carboxylate <=> L-Glutamate. (S)-1-Pyrroline-5-carboxylate + NADP+ + 2 H2O <=> L-Glutamate + NADPH + H+ (R00708, EC 1.2.1.88). Catalysed by RHH-type transcriptional regulator, proline utilization regulon repressor / proline dehydrogenase / delta 1-pyrroline-5-carboxylate dehydrogenase: ABTW07_1791.
  L-Alanine <=> Pyruvate. L-Alanine + 2-Oxoglutarate <=> Pyruvate + L-Glutamate (R00258, EC 2.6.1.2). Catalysed by alanine-synthesizing transaminase: ABTW07_1667.
  L-Aspartate <=> Oxaloacetate. L-Aspartate + 2-Oxoglutarate <=> Oxaloacetate + L-Glutamate (R00355, EC 2.6.1.1). Catalysed by aspartate aminotransferase: ABTW07_2960.
  L-Aspartate => Oxaloacetate. L-Aspartate + H2O + Oxygen <=> Oxaloacetate + Ammonia + Hydrogen peroxide (R00357, EC 1.4.3.16). Catalysed by L-aspartate oxidase: nadB (ABTW07_2976).
  L-Aspartate => L-Alanine. L-Aspartate <=> L-Alanine + CO2 (R00397, EC 4.1.1.12). Catalysed by aspartate 4-decarboxylase: ABTW07_2602.
  L-Asparagine => L-Aspartate. L-Asparagine + H2O <=> L-Aspartate + Ammonia (R00485, EC 3.5.1.1, 3.5.1.38). Catalysed by L-asparaginase: ABTW07_0465; glutamin-(asparagin-)ase: ABTW07_1665.
  L-Aspartate => Fumarate. L-Aspartate <=> Fumarate + Ammonia (R00490, EC 4.3.1.1). Catalysed by aspartate ammonia-lyase: ABTW07_1975.
  L-Aspartate => N6-(1,2-Dicarboxyethyl)-AMP. GTP + IMP + L-Aspartate <=> GDP + Orthophosphate + N6-(1,2-Dicarboxyethyl)-AMP (R01135, EC 6.3.4.4). Catalysed by adenylosuccinate synthase: purA (ABTW07_1344).
  N6-(1,2-Dicarboxyethyl)-AMP => Fumarate. N6-(1,2-Dicarboxyethyl)-AMP <=> Fumarate + AMP (R01083, EC 4.3.2.2). Catalysed by adenylosuccinate lyase: ABTW07_2893.
  L-Aspartate => N-Carbamoyl-L-aspartate. Carbamoyl phosphate + L-Aspartate <=> Orthophosphate + N-Carbamoyl-L-aspartate (R01397, EC 2.1.3.2). Catalysed by aspartate carbamoyltransferase catalytic subunit: ABTW07_1357.
  L-Aspartate => N-(L-Arginino)succinate. ATP + L-Citrulline + L-Aspartate <=> AMP + Diphosphate + N-(L-Arginino)succinate (R01954, EC 6.3.4.5). Catalysed by argininosuccinate synthase: ABTW07_1276.
  N-(L-Arginino)succinate => Fumarate. N-(L-Arginino)succinate <=> Fumarate + L-Arginine (R01086, EC 4.3.2.1). Catalysed by argininosuccinate lyase: ABTW07_0311.
